stearate biosynthesis IV in an organism or community that the file does not name
Subsystem of C_acetobutylicum (DriesClose/Validation-PaRMMoSaHN), a genome-scale metabolic model of an organism or community that the file does not name. It holds 82 reactions and 12 genes.

reaction | equation | compartment | EC | gene rule | PMID
rxn00873_c0: Butanoate:CoA ligase (AMP-forming) | ATP + CoA + Butyrate => PPi + H+ + AMP + Butyryl-CoA | cytosol | 6.2.1.3 | - | -
rxn00947_c0: Palmitate:CoA ligase (AMP-forming) | ATP + CoA + Palmitate => PPi + H+ + AMP + Palmitoyl-CoA | cytosol | 6.2.1.3 | - | -
rxn05247_c0: FACOAL140(ISO) | ATP + CoA + fa1 => PPi + AMP + fa1coa | cytosol | 6.2.1.3 | - | -
rxn05248_c0: FACOAL150(anteiso) | ATP + CoA + fa4 => PPi + AMP + fa4coa | cytosol | 6.2.1.3 | - | -
rxn05249_c0: FACOAL150(ISO) | ATP + CoA + fa3 => PPi + AMP + fa3coa | cytosol | 6.2.1.3 | - | -
rxn05250_c0: FACOAL160(ISO) | ATP + CoA + fa6 => PPi + AMP + fa6coa | cytosol | 6.2.1.3 | - | -
rxn05251_c0: FACOAL170(anteiso) | ATP + CoA + fa12 => PPi + AMP + fa12coa | cytosol | 6.2.1.3 | - | -
rxn05252_c0: FACOAL170(ISO) | ATP + CoA + fa11 => PPi + AMP + fa11coa | cytosol | 6.2.1.3 | - | -
rxn05329_c0: (3R)-3-Hydroxybutanoyl-[acyl-carrier-protein] hydro-lyase | (R)-3-Hydroxybutanoyl-[acyl-carrier protein] => H2O + But-2-enoyl-[acyl-carrier protein] | cytosol | 4.2.1.59, 4.2.1.58, 4.2.1.60, 4.2.1.61 | BCPNCO_18225 | -
rxn07981_c0: 3-hydroxyacyl-[acyl-carrier-protein] dehydratase (n-C4:0) | (R)-3-Hydroxyacyl-[acyl-carrier protein] <=> H2O + But-2-enoyl-[acyl-carrier protein] | cytosol | 4.2.1.59, 4.2.1.58, 4.2.1.60, 4.2.1.61 | BCPNCO_18225 | -
rxn05330_c0: (3R)-3-Hydroxybutanoyl-[acyl-carrier-protein] hydro-lyase | D-3-Hydroxyhexanoyl-[acp] <=> H2O + (2E)-Hexenoyl-[acp] | cytosol | 2.3.1.85, 2.3.1.86 | BCPNCO_18225 or BCPNCO_18240 or BCPNCO_18245 | -
rxn05332_c0: (3R)-3-Hydroxypalmitoyl-[acyl-carrier-protein] hydro-lyase | R-3-hydroxypalmitoyl-acyl-carrierprotein- <=> H2O + (2E)-Hexadecenoyl-[acp] | cytosol | 2.3.1.85, 2.3.1.86 | BCPNCO_18225 or BCPNCO_18240 or BCPNCO_18245 | -
rxn05334_c0: (3R)-3-Hydroxybutanoyl-[acyl-carrier-protein] hydro-lyase | (R)-3-Hydroxyoctanoyl-[acyl-carrier protein] => H2O + (2E)-Octenoyl-[acp] | cytosol | 2.3.1.85, 2.3.1.86 | BCPNCO_18225 or BCPNCO_18240 or BCPNCO_18245 | -
rxn05335_c0: (3R)-3-Hydroxypalmitoyl-[acyl-carrier-protein] hydro-lyase | HMA <=> H2O + (2E)-Tetradecenoyl-[acp] | cytosol | 2.3.1.85, 2.3.1.86 | BCPNCO_18225 or BCPNCO_18240 or BCPNCO_18245 | -
rxn05336_c0: (3R)-3-Hydroxypalmitoyl-[acyl-carrier-protein]:NADP+ oxidoreductase | NADP + R-3-hydroxypalmitoyl-acyl-carrierprotein- <=> H+ + NADPH + 3-oxohexadecanoyl-acp | cytosol | 2.3.1.85, 2.3.1.86 | BCPNCO_02035 or BCPNCO_13265 or BCPNCO_18240 or BCPNCO_18245 | -
rxn05337_c0: (3R)-3-Hydroxyhexanoyl-[acyl-carrier-protein]:NADP+ oxidoreductase | NADP + D-3-Hydroxyhexanoyl-[acp] <=> H+ + NADPH + 3-Oxohexanoyl-[acp] | cytosol | 2.3.1.85, 2.3.1.86 | BCPNCO_02035 or BCPNCO_13265 or BCPNCO_18240 or BCPNCO_18245 | -
rxn05339_c0: (3R)-3-Hydroxybutanoyl-[acyl-carrier protein]:NADP+ oxidoreductase | NADP + (R)-3-Hydroxybutanoyl-[acyl-carrier protein] <=> H+ + NADPH + Acetoacetyl-ACP | cytosol | 2.3.1.85, 2.3.1.86 | BCPNCO_02035 or BCPNCO_13265 or BCPNCO_18240 or BCPNCO_18245 | -
rxn05340_c0: (3R)-3-Hydroxydodecanoyl-[acyl-carrier-protein]:NADP+ oxidoreductase | NADP + D-3-Hydroxydodecanoyl-[acp] <=> H+ + NADPH + 3-oxododecanoyl-acp | cytosol | 2.3.1.85, 2.3.1.86 | BCPNCO_02035 or BCPNCO_13265 or BCPNCO_18240 or BCPNCO_18245 | -
rxn05341_c0: (3R)-3-Hydroxyoctanoyl-[acyl-carrier-protein]:NADP+ oxidoreductase | NADP + (R)-3-Hydroxyoctanoyl-[acyl-carrier protein] <=> H+ + NADPH + 3-oxooctanoyl-acp | cytosol | 2.3.1.85, 2.3.1.86 | BCPNCO_02035 or BCPNCO_13265 or BCPNCO_18240 or BCPNCO_18245 | -
rxn05342_c0: (3R)-3-Hydroxytetradecanoyl-[acyl-carrier-protein]:NADP+ oxidoreductase | NADP + HMA <=> H+ + NADPH + 3-oxotetradecanoyl-acp | cytosol | 2.3.1.85, 2.3.1.86 | BCPNCO_02035 or BCPNCO_13265 or BCPNCO_18240 or BCPNCO_18245 | -
rxn05343_c0: Octanoyl-[acyl-carrier protein]:malonyl-[acyl-carrier-protein] C-acyltransferase (decarboxylating) | H+ + Octanoyl-ACP + Malonyl-acyl-carrierprotein- => CO2 + 3-oxodecanoyl-acp + ACP | cytosol | 2.3.1.179, 2.3.1.41 | BCPNCO_10345 or BCPNCO_18235 or BCPNCO_18240 or BCPNCO_18245 or BCPNCO_18260 or BCPNCO_19560 | -
rxn05338_c0: (3R)-3-Hydroxydecanoyl-[acyl-carrier-protein]:NADP+ oxidoreductase | H+ + NADPH + 3-oxodecanoyl-acp => NADP + (R)-3-Hydroxydecanoyl-[acyl-carrier protein] | cytosol | 2.3.1.85, 2.3.1.86 | BCPNCO_02035 or BCPNCO_13265 or BCPNCO_18240 or BCPNCO_18245 | -
rxn05333_c0: (3R)-3-Hydroxybutanoyl-[acyl-carrier-protein] hydro-lyase | (R)-3-Hydroxydecanoyl-[acyl-carrier protein] <=> H2O + (2E)-Decenoyl-[acp] | cytosol | 2.3.1.85, 2.3.1.86 | BCPNCO_18225 or BCPNCO_18240 or BCPNCO_18245 | -
rxn05344_c0: Tetradecanoyl-[acyl-carrier protein]:malonyl-[acyl-carrier-protein] C-acyltransferase (decarboxylating) | H+ + Myristoyl-ACP + Malonyl-acyl-carrierprotein- => CO2 + 3-oxohexadecanoyl-acp + ACP | cytosol | 2.3.1.179, 2.3.1.41 | BCPNCO_10345 or BCPNCO_18235 or BCPNCO_18240 or BCPNCO_18245 or BCPNCO_18260 or BCPNCO_19560 | -
rxn05345_c0: dodecanoyl-[acyl-carrier-protein]:malonyl-[acyl-carrier-protein] C-acyltransferase (decarboxylating) | H+ + Dodecanoyl-ACP + Malonyl-acyl-carrierprotein- => CO2 + 3-oxotetradecanoyl-acp + ACP | cytosol | 2.3.1.179, 2.3.1.41 | BCPNCO_10345 or BCPNCO_18235 or BCPNCO_18240 or BCPNCO_18245 or BCPNCO_18260 or BCPNCO_19560 | -
rxn05346_c0: butyryl-[acyl-carrier protein]:malonyl-[acyl-carrier-protein] C-acyltransferase (decarboxylating) | H+ + Butyryl-ACP + Malonyl-acyl-carrierprotein- => CO2 + 3-Oxohexanoyl-[acp] + ACP | cytosol | 2.3.1.179, 2.3.1.41 | BCPNCO_10345 or BCPNCO_18235 or BCPNCO_18240 or BCPNCO_18245 or BCPNCO_18260 or BCPNCO_19560 | -
rxn05348_c0: Decanoyl-[acyl-carrier protein]:malonyl-[acyl-carrier-protein] C-acyltransferase (decarboxylating) | H+ + Decanoyl-ACP + Malonyl-acyl-carrierprotein- => CO2 + 3-oxododecanoyl-acp + ACP | cytosol | 2.3.1.179, 2.3.1.41 | BCPNCO_10345 or BCPNCO_18235 or BCPNCO_18240 or BCPNCO_18245 or BCPNCO_18260 or BCPNCO_19560 | -
rxn05350_c0: hexanoyl-[acyl-carrier protein]:malonyl-[acyl-carrier-protein] C-acyltransferase (decarboxylating) | H+ + Hexanoyl-ACP + Malonyl-acyl-carrierprotein- => CO2 + 3-oxooctanoyl-acp + ACP | cytosol | 2.3.1.179, 2.3.1.41 | BCPNCO_10345 or BCPNCO_18235 or BCPNCO_18240 or BCPNCO_18245 or BCPNCO_18260 or BCPNCO_19560 | -
rxn06556_c0: Dodecanoyl-[acyl-carrier-protein] hydrolase | H2O + Dodecanoyl-ACP => H+ + ACP + ddca | cytosol | 3.1.2.21 | BCPNCO_05400 or BCPNCO_11485 or BCPNCO_18680 | -
rxn09452_c0: acyl-coenzyme A ligase | ATP + CoA + ddca => PPi + H+ + AMP + Lauroyl-CoA | cytosol | 6.2.1.3 | - | -
rxn06698_c0: (3R)-3-Hydroxypalmitoyl-[acyl-carrier protein] hydro-lyase | R-3-hydroxypalmitoyl-acyl-carrierprotein- <=> H2O + 2-Hexadecenoyl-[acyl-carrier protein] | cytosol | 4.2.1.59, 4.2.1.58, 4.2.1.60, 4.2.1.61 | BCPNCO_18225 | -
rxn07997_c0: 3-oxoacyl-[acyl-carrier-protein] synthase (n-C12:1) | H+ + Malonyl-acyl-carrierprotein- + cis-dec-3-enoyl-[acyl-carrier protein] => CO2 + ACP + 3-oxo-cis-dodec-5-enoyl-[acyl-carrier protein] | cytosol | 2.3.1.179, 2.3.1.41 | BCPNCO_10345 or BCPNCO_18235 or BCPNCO_19560 | -
rxn07987_c0: 3-oxoacyl-[acyl-carrier-protein] reductase (n-C12:1) | H+ + NADPH + 3-oxo-cis-dodec-5-enoyl-[acyl-carrier protein] <=> NADP + (R)-3-hydroxy-cis-dodec-5-enoyl-[acyl-carrier protein] | cytosol | 1.1.1.100 | BCPNCO_02035 or BCPNCO_13265 | -
rxn07976_c0: 3-hydroxyacyl-[acyl-carrier-protein] dehydratase (n-C12:1) | (R)-3-hydroxy-cis-dodec-5-enoyl-[acyl-carrier protein] => H2O + trans-3-cis-5-dodecenoyl-[acyl-carrier protein] | cytosol | 4.2.1.59, 4.2.1.58, 4.2.1.60, 4.2.1.61 | BCPNCO_18225 | -
rxn07998_c0: 3-oxoacyl-[acyl-carrier-protein] synthase (n-C14:1) | H+ + Malonyl-acyl-carrierprotein- + cis-dodec-5-enoyl-[acyl-carrier protein] => CO2 + ACP + 3-oxo-cis-myristol-7-eoyl-[acyl-carrier protein] | cytosol | 2.3.1.179, 2.3.1.41 | BCPNCO_10345 or BCPNCO_18235 or BCPNCO_19560 | -
rxn07989_c0: 3-oxoacyl-[acyl-carrier-protein] reductase (n-C14:1) | H+ + NADPH + 3-oxo-cis-myristol-7-eoyl-[acyl-carrier protein] <=> NADP + (R)-3-hydroxy-cis-myristol-7-eoyl-[acyl-carrier protein] | cytosol | 1.1.1.100 | BCPNCO_02035 or BCPNCO_13265 | -
rxn07977_c0: 3-hydroxyacyl-[acyl-carrier-protein] dehydratase (n-C14:1) | (R)-3-hydroxy-cis-myristol-7-eoyl-[acyl-carrier protein] => H2O + trans-3-cis-7-myristoleoyl-[acyl-carrier protein] | cytosol | 4.2.1.59, 4.2.1.58, 4.2.1.60, 4.2.1.61 | BCPNCO_18225 | -
rxn08000_c0: 3-oxoacyl-[acyl-carrier-protein] synthase (n-C16:1) | H+ + Malonyl-acyl-carrierprotein- + Tetradecenoyl-ACP => CO2 + ACP + 3-oxo-cis-palm-9-eoyl-[acyl-carrier protein] | cytosol | 2.3.1.179, 2.3.1.41 | BCPNCO_10345 or BCPNCO_18235 or BCPNCO_19560 | -
rxn07991_c0: 3-oxoacyl-[acyl-carrier-protein] reductase (n-C16:1) | H+ + NADPH + 3-oxo-cis-palm-9-eoyl-[acyl-carrier protein] <=> NADP + (R)-3-hydroxy-cis-palm-9-eoyl-[acyl-carrier protein] | cytosol | 1.1.1.100 | BCPNCO_02035 or BCPNCO_13265 | -
rxn07978_c0: 3-hydroxyacyl-[acyl-carrier-protein] dehydratase (n-C16:1) | (R)-3-hydroxy-cis-palm-9-eoyl-[acyl-carrier protein] => H2O + trans-3-cis-9-palmitoleoyl-[acyl-carrier protein] | cytosol | 4.2.1.59, 4.2.1.58, 4.2.1.60, 4.2.1.61 | BCPNCO_18225 | -
rxn08001_c0: 3-oxoacyl-[acyl-carrier-protein] synthase (n-C18:0) | H+ + Malonyl-acyl-carrierprotein- + Palmitoyl-ACP => CO2 + ACP + 3-Oxooctadecanoyl-[acyl-carrier protein] | cytosol | 2.3.1.179, 2.3.1.41 | BCPNCO_10345 or BCPNCO_18235 or BCPNCO_19560 | -
rxn07992_c0: 3-oxoacyl-[acyl-carrier-protein] reductase (n-C18:0) | H+ + NADPH + 3-Oxooctadecanoyl-[acyl-carrier protein] <=> NADP + R-3-Hydroxyoctadecanoyl-acyl-carrierprotein- | cytosol | 1.1.1.100 | BCPNCO_02035 or BCPNCO_13265 | -
rxn07979_c0: 3-hydroxyacyl-[acyl-carrier-protein] dehydratase (n-C18:0) | R-3-Hydroxyoctadecanoyl-acyl-carrierprotein- => H2O + trans-octadec-2-enoyl-[acyl-carrier protein] | cytosol | 4.2.1.59, 4.2.1.58, 4.2.1.60, 4.2.1.61 | BCPNCO_18225 | -
rxn08002_c0: 3-oxoacyl-[acyl-carrier-protein] synthase (n-C18:1) | H+ + Malonyl-acyl-carrierprotein- + Hexadecenoyl-ACP => CO2 + ACP + 3-oxo-cis-vacc-11-enoyl-[acyl-carrier protein] | cytosol | 2.3.1.179, 2.3.1.41 | BCPNCO_10345 or BCPNCO_18235 or BCPNCO_19560 | -
rxn07993_c0: 3-oxoacyl-[acyl-carrier-protein] reductase (n-C18:1) | H+ + NADPH + 3-oxo-cis-vacc-11-enoyl-[acyl-carrier protein] <=> NADP + (R)-3-hydroxy-cis-vacc-11-enoyl-[acyl-carrier protein] | cytosol | 1.1.1.100 | BCPNCO_02035 or BCPNCO_13265 | -
rxn07980_c0: 3-hydroxyacyl-[acyl-carrier-protein] dehydratase (n-C18:1) | (R)-3-hydroxy-cis-vacc-11-enoyl-[acyl-carrier protein] => H2O + trans-3-cis-11-vacceoyl-[acyl-carrier protein] | cytosol | 4.2.1.59, 4.2.1.58, 4.2.1.60, 4.2.1.61 | BCPNCO_18225 | -
rxn08433_c0: fatty-acyl-ACP hydrolase | H2O + Decanoyl-ACP => H+ + ACP + Decanoate | cytosol | 3.1.2.14 | - | -
rxn09453_c0: fatty-acid--CoA ligase (decanoate), peroxisomal | ATP + CoA + Decanoate => PPi + H+ + AMP + Decanoyl-CoA | cytosol | 6.2.1.3 | - | -
rxn08434_c0: fatty-acyl-ACP hydrolase | H2O + Myristoyl-ACP => H+ + ACP + Myristic acid | cytosol | 3.1.2.14 | - | -
rxn05736_c0: acyl-coenzyme A ligase | ATP + CoA + Myristic acid => PPi + H+ + AMP + Myristoyl-CoA | cytosol | 6.2.1.3 | - | -
rxn08438_c0: fatty-acyl-ACP hydrolase | H2O + Octanoyl-ACP => H+ + ACP + octanoate | cytosol | 3.1.2.14 | - | -
rxn09444_c0: octanoyl-CoA ligase | ATP + CoA + octanoate => PPi + H+ + AMP + Octanoyl-CoA | cytosol | 6.2.1.3 | - | -
rxn08448_c0: fatty-acid-CoA ligase (decanoate transport via vectoral Co-A coupling) | ATP [cytosol] + CoA [cytosol] + H+ [extracellular space] + Decanoate [extracellular space] => PPi [cytosol] + 2 H+ [cytosol] + AMP [cytosol] + Decanoyl-CoA [cytosol] | several | 6.2.1.3 | - | -
rxn08449_c0: fatty-acid-CoA ligase (dodecanoate transport via vectoral Co-A coupling) | ATP [cytosol] + CoA [cytosol] + H+ [extracellular space] + ddca [extracellular space] => PPi [cytosol] + 2 H+ [cytosol] + AMP [cytosol] + Lauroyl-CoA [cytosol] | several | 6.2.1.3 | - | -
rxn08450_c0: fatty-acid-CoA ligase (tetradecanoate transport via vectoral Co-A coupling) | ATP [cytosol] + CoA [cytosol] + H+ [extracellular space] + Myristic acid [extracellular space] => PPi [cytosol] + 2 H+ [cytosol] + AMP [cytosol] + Myristoyl-CoA [cytosol] | several | 6.2.1.3 | - | -
rxn08451_c0: fatty-acid-CoA ligase (tetradecenoate transport via vectoral Co-A coupling) | ATP [cytosol] + CoA [cytosol] + H+ [extracellular space] + tetradecenoate [extracellular space] => PPi [cytosol] + H+ [cytosol] + AMP [cytosol] + Tetradecenoyl-CoA [cytosol] | several | 6.2.1.3 | - | -
rxn08452_c0: fatty-acid-CoA ligase (hexadecanoate transport via vectoral Co-A coupling) | ATP [cytosol] + CoA [cytosol] + H+ [extracellular space] + Palmitate [extracellular space] => PPi [cytosol] + 2 H+ [cytosol] + AMP [cytosol] + Palmitoyl-CoA [cytosol] | several | 6.2.1.3 | - | -
rxn08453_c0: fatty-acid-CoA ligase (hexadecenoate transport via vectoral Co-A coupling) | ATP [cytosol] + CoA [cytosol] + H+ [extracellular space] + hexadecenoate [extracellular space] => PPi [cytosol] + H+ [cytosol] + AMP [cytosol] + Hexadecenoyl-CoA [cytosol] | several | 6.2.1.3 | - | -
rxn08454_c0: fatty-acid-CoA ligase (octadecanoate transport via vectoral Co-A coupling) | ATP [cytosol] + CoA [cytosol] + H+ [extracellular space] + ocdca [extracellular space] => PPi [cytosol] + 2 H+ [cytosol] + AMP [cytosol] + strcoa [cytosol] | several | 6.2.1.3 | - | -
rxn08455_c0: fatty-acid-CoA ligase (octadecenoate transport via vectoral Co-A coupling) | ATP [cytosol] + CoA [cytosol] + H+ [extracellular space] + octadecenoate [extracellular space] => PPi [cytosol] + H+ [cytosol] + AMP [cytosol] + Octadecenoyl-CoA [cytosol] | several | 6.2.1.3 | - | -
rxn08456_c0: fatty-acid-CoA ligase (hexanoate transport via vectoral Co-A coupling) | ATP [cytosol] + CoA [cytosol] + H+ [extracellular space] + Hexanoate [extracellular space] => PPi [cytosol] + 2 H+ [cytosol] + AMP [cytosol] + Hexanoyl-CoA [cytosol] | several | 6.2.1.3 | - | -
rxn08457_c0: fatty-acid-CoA ligase (octanoate transport via vectoral Co-A coupling) | ATP [cytosol] + CoA [cytosol] + H+ [extracellular space] + octanoate [extracellular space] => PPi [cytosol] + 2 H+ [cytosol] + AMP [cytosol] + Octanoyl-CoA [cytosol] | several | 6.2.1.3 | - | -
rxn09447_c0: fatty-acid--CoA ligase (octadecynoate) | ATP + CoA + octadecynoate => PPi + AMP + Octadecynoyl-CoA | cytosol | 6.2.1.3 | - | -
rxn09456_c0: fatty-acyl-ACP hydrolase | H2O + Octadecanoyl-ACP => H+ + ACP + ocdca | cytosol | 3.1.2.14 | - | -
rxn09449_c0: acyl-coenzyme A ligase | ATP + CoA + ocdca => PPi + H+ + AMP + strcoa | cytosol | 6.2.1.3 | - | -
rxn10019_c0: fatty-acid--CoA ligase (Iso-C16:1) | ATP + CoA + Fatty acid (Iso-C16:1) <=> PPi + H+ + AMP + Iso-C16:1 CoA | cytosol | 6.2.1.3 | - | -
rxn10020_c0: fatty-acid--CoA ligase (anteiso-C17:1) | ATP + CoA + Fatty acid (Anteiso-C17:1) <=> PPi + H+ + AMP + Anteiso-C17:1 CoA | cytosol | 6.2.1.3 | - | -
rxn10021_c0: fatty-acid--CoA ligase (Iso-C17:1) | ATP + CoA + Fatty acid (Iso-C17:1) <=> PPi + H+ + AMP + Iso-C17:1 CoA | cytosol | 6.2.1.3 | - | -
rxn10404_c0: fatty-acid--CoA ligase (Iso-C14:0) | ATP + CoA + fa1 => PPi + AMP + Iso-C14:0 CoA | cytosol | 6.2.1.3 | - | -
rxn10405_c0: fatty-acid--CoA ligase (anteiso-C15:0) | ATP + CoA + fa4 => PPi + AMP + Anteiso-C15:0 CoA | cytosol | 6.2.1.3 | - | -
rxn10406_c0: fatty-acid--CoA ligase (Iso-C15:0) | ATP + CoA + fa3 => PPi + AMP + Iso-C15:0 CoA | cytosol | 6.2.1.3 | - | -
rxn10407_c0: fatty-acid--CoA ligase (Iso-C16:0) | ATP + CoA + fa6 => PPi + AMP + Iso-C16:0 CoA | cytosol | 6.2.1.3 | - | -
rxn10409_c0: fatty-acid--CoA ligase (Iso-C17:0) | ATP + CoA + fa11 => PPi + AMP + Iso-C17:0 CoA | cytosol | 6.2.1.3 | - | -
rxn12282_c0: acyl coa transferase (c18:1(c9)) | ATP + CoA + Oleate => PPi + H+ + AMP + cis-octadec-9-enoyl-coa | cytosol | 6.2.1.3 | - | -
rxn13667_c0: b-ketoacyl synthetase (Iso-C14:0) | 12 H+ + 8 NADPH + 4 Malonyl-acyl-carrierprotein- + Iso-C6:0 ACP => 4 H2O + 4 CO2 + 8 NADP + 4 ACP + Iso-C14:0 ACP | cytosol | 2.3.1.179, 2.3.1.41 | BCPNCO_10345 or BCPNCO_18235 or BCPNCO_19560 | -
rxn13668_c0: b-ketoacyl synthetase (Iso-C15:0) | 12 H+ + 8 NADPH + 4 Malonyl-acyl-carrierprotein- + Iso-C7:0 ACP => 4 H2O + 4 CO2 + 8 NADP + 4 ACP + iso-C15:0 ACP | cytosol | 2.3.1.179, 2.3.1.41 | BCPNCO_10345 or BCPNCO_18235 or BCPNCO_19560 | -
rxn13669_c0: b-ketoacyl synthetase (C15:0) | 15 H+ + 10 NADPH + 5 Malonyl-acyl-carrierprotein- + Fatty Acid (n-C5:0 ACP) => 5 H2O + 5 CO2 + 10 NADP + 5 ACP + pentadecanoyl-ACP (n-C15:0ACP) | cytosol | 2.3.1.179, 2.3.1.41 | BCPNCO_10345 or BCPNCO_18235 or BCPNCO_19560 | -
rxn13671_c0: b-ketoacyl synthetase (Iso-C16:0) | 15 H+ + 10 NADPH + 5 Malonyl-acyl-carrierprotein- + Iso-C6:0 ACP => 5 H2O + 5 CO2 + 10 NADP + 5 ACP + Iso-C16:0 ACP | cytosol | 2.3.1.179, 2.3.1.41 | BCPNCO_10345 or BCPNCO_18235 or BCPNCO_19560 | -
rxn13673_c0: b-ketoacyl synthetase (C17:0) | 18 H+ + 12 NADPH + 6 Malonyl-acyl-carrierprotein- + Fatty Acid (n-C5:0 ACP) => 6 H2O + 6 CO2 + 12 NADP + 6 ACP + heptadecanoyl-ACP (n-C17:0ACP) | cytosol | 2.3.1.179, 2.3.1.41 | BCPNCO_10345 or BCPNCO_18235 or BCPNCO_19560 | -
rxn27984_c0: MALONYL-ACPDECARBOX-RXN | H+ + Malonyl-acyl-carrierprotein- => CO2 + Acetyl-ACP | cytosol | 2.3.1.179, 2.3.1.41 | BCPNCO_10345 or BCPNCO_18235 or BCPNCO_19560 | -
rxn05347_c0: Acyl-[acyl-carrier-protein]:malonyl-[acyl-carrier-protein] C-acyltransferase (decarboxylating) | H+ + Malonyl-acyl-carrierprotein- + Acetyl-ACP => CO2 + Acetoacetyl-ACP + ACP | cytosol | 2.3.1.179, 2.3.1.41 | BCPNCO_10345 or BCPNCO_18235 or BCPNCO_18240 or BCPNCO_18245 or BCPNCO_18260 or BCPNCO_19560 | -
rxn34724_c0: RXN-9548 | H2O + Stearoyl-[acyl-carrier protein] => H+ + ACP + ocdca | cytosol | 3.1.2.14 | - | -